Lipopolysaccharide biosynthesis in an organism or community that the file does not name
Subsystem of FNEB7-bin-3_model_KBase_model (celawson87/reverseEcology), a genome-scale metabolic model of an organism or community that the file does not name. It holds 11 reactions and 12 genes.
The model file names no subsystems; reactions are grouped by the subsystem or pathway that their identifiers have in BiGG, VMH, KEGG or MetaCyc, so a group may be only a fragment of its pathway.

- H2O + Phosphoenolpyruvate + D-Arabinose5-phosphate → Phosphate + 3-Deoxy-D-manno-octulosonate8-phosphate in the cytosol_0. phosphoenolpyruvate D arabinose 5 phosphate C 1 carboxyvinyltransferase phosphate hydrolysing 2 carboxy 2 oxoethyl forming (EC 2.5.1.55, 4.1.2.16), encoded by FNEB7-bin-3.genome.CDS.5444.
- CTP + KDO → PPi + H+ + CMP-KDO in the cytosol_0. CTP:3-deoxy-D-manno-octulosonate cytidylyltransferase (EC 2.7.7.38), encoded by ((FNEB7-bin-3.genome.CDS.5032)) or ((FNEB7-bin-3.genome.CDS.5697)).
- CMP-KDO + KDO-lipid IV(A) ⇌ CMP + H+ + kdo2-lipid iva in the cytosol_0. CMP 3 deoxy D manno oct 2 ulosonate KDO lipid IVA 3 deoxy D manno oct 2 ulosonate transferase (EC 2.4.99.13), encoded by FNEB7-bin-3.genome.CDS.7279.
- kdo2-lipid iva + Dodecanoyl-ACP → Lauroyl-KDO2-lipid IV(A) + ACP in the cytosol_0. Endotoxin Synthesis (lauroyl transferase) (EC 2.3.1.-, 2.3.1.241), encoded by FNEB7-bin-3.genome.CDS.4277.
- CMP-KDO + Lipid IV(A) ⇌ CMP + H+ + KDO-lipid IV(A) in the cytosol_0. CMP 3 deoxy D manno oct 2 ulosonate lipid IVA 3 deoxy D manno oct 2 ulosonate transferase (EC 2.4.99.12), encoded by FNEB7-bin-3.genome.CDS.7279.
- UDP-N-acetylglucosamine + H+ + HMA → UDP-3-O-(beta-hydroxymyristoyl)-N-acetylglucosamine + ACP in the cytosol_0. 3 Hydroxytetradecanoly acyl carrier protein UDP N acetyl glucosamine 3 O 3 hydroxytetradecanoyltransferase (EC 2.3.1.129), encoded by FNEB7-bin-3.genome.CDS.4394.
- H2O + UDP-3-O-(beta-hydroxymyristoyl)-N-acetylglucosamine ⇌ Acetate + UDP-3-O-(beta-hydroxymyristoyl)-D-glucosamine in the cytosol_0. UDP 3 O 3R 3 hydroxymyristoyl N acetylglucosamine amidohydrolase (EC 3.5.1.108), encoded by FNEB7-bin-3.genome.CDS.4150.
- UDP-3-O-(beta-hydroxymyristoyl)-D-glucosamine + HMA → UDP-2,3-bis(3-hydroxytetradecanoyl)glucosamine + ACP in the cytosol_0. 3R 3 hydroxymyristoyl acyl carrier protein UDP 3 O 3R 3 hydroxymyristoyl alpha D glucosamine N acetyltransferase (EC 2.3.1.191), encoded by FNEB7-bin-3.genome.CDS.5623 or FNEB7-bin-3.genome.CDS.5557.
- UDP-2,3-bis(3-hydroxytetradecanoyl)glucosamine + Lipid X ⇌ UDP + Lipid A disaccharide in the cytosol_0. UDP 2 3 bis3 hydroxytetradecanoylglucosamine 2 3 bis 3 hydroxytetradecanoyl alpha D glucosaminyl 1 phosphate 2 3 bis3 hydroxytetradecanoyl glucosaminyltransferase (EC 2.4.1.182), encoded by FNEB7-bin-3.genome.CDS.4734.
- ATP + Lipid A disaccharide ⇌ ADP + H+ + Lipid IV(A) in the cytosol_0. ATP 2 3 2 3 tetrakis3 hydroxytetradecanoyl D glucosaminyl beta D 1 6 glucosaminyl alpha phosphate 4 O phosphotransferase (EC 2.7.1.130), encoded by FNEB7-bin-3.genome.CDS.6703.
- ADP-D-glycero-D-manno-heptose ⇌ ADP-L-glycero-D-manno-heptose in the cytosol_0. ADP-D-glycero-D-manno-heptose 6-epimerase (EC 5.1.3.20), encoded by FNEB7-bin-3.genome.CDS.7154.

Genes: FNEB7-bin-3.genome.CDS.6703, FNEB7-bin-3.genome.CDS.5444, FNEB7-bin-3.genome.CDS.4734, FNEB7-bin-3.genome.CDS.5623, FNEB7-bin-3.genome.CDS.5557, FNEB7-bin-3.genome.CDS.4150, FNEB7-bin-3.genome.CDS.5032, FNEB7-bin-3.genome.CDS.5697, FNEB7-bin-3.genome.CDS.4277, FNEB7-bin-3.genome.CDS.7279, FNEB7-bin-3.genome.CDS.4394, FNEB7-bin-3.genome.CDS.7154